One subsystem of 778_or_mb1_mdr_rdr_dp_mb2_lib_bz_fix (JorgeAEP/JorgeEspejel_MasterThesis), a genome-scale metabolic model of an organism or community that the file does not name: 5 reactions and 2 genes.
The model file names no subsystems; reactions are grouped by the subsystem or pathway that their identifiers have in BiGG, VMH, KEGG or MetaCyc, so a group may be only a fragment of its pathway.

- Chorismate + Ammonium -> Anthranilate + H2O + H+ + Pyruvate in the cytosol. Anthranilate synthase 2 (EC 4.1.3.27), no gene assigned.
- L-Arogenate -> CO2 + H2O + L-Phenylalanine in the cytosol. L-Arogenate hydro-lyase (EC 4.2.1.51, 4.2.1.91), encoded by CMBLPF_00241.
- L-Phenylalanine <-> D-phenylalanine in the cytosol. Phenylalanine racemase, no gene assigned.
- 3-(4-Hydroxyphenyl)pyruvate + H+ <-> 4-Hydroxyphenylacetaldehyde + CO2 in the cytosol. C4HP, no gene assigned.
- Nicotinamide adenine dinucleotide phosphate + Quinate <-> 3-Dehydroquinate + H+ + Nicotinamide adenine dinucleotide phosphate - reduced in the cytosol. Quinate dehydrogenase  NADP, encoded by CMBLPF_03802.

Subsystem: Phenylalanine, tyrosine and tryptophan biosynthesis